Sulfur metabolism in Priestia megaterium NBRC 15308 = ATCC 14581
Subsystem of KBase model GCF_000832985.1, a genome-scale metabolic model of Priestia megaterium NBRC 15308 = ATCC 14581. It holds 4 reactions and 7 genes.
The model file names no subsystems; reactions are grouped by the subsystem or pathway that their identifiers have in BiGG, VMH, KEGG or MetaCyc, so a group may be only a fragment of its pathway.

1. AMP,sulfite:thioredoxin-disulfide oxidoreductase(adenosine-5'-phosphosulfate-forming), EC 1.8.4.10
   APS + trdrd => AMP + H+ + Sulfite + trdox  (cytosol)
   Genes: BG04_RS09695

2. hydrogen-sulfide:NADP+ oxidoreductase, EC 1.8.1.2, 1.8.2.2
   3 H2O + 3 NADP + H2S <=> 3 NADPH + 3 H+ + Sulfite  (cytosol)
   Genes: BG04_RS00590 and BG04_RS20480 and BG04_RS00595

3. adenosine 3',5'-bisphosphate,sulfite:oxidized-thioredoxin oxidoreductase (3'-phosphoadenosine-5'-phosphosulfate -forming), EC 1.8.4.8
   3-phosphoadenylylsulfate + trdrd => Adenosine 3-5-bisphosphate + H+ + Sulfite + trdox  (cytosol)
   Genes: BG04_RS09695

4. FMNH2-dependent monooxygenase (methanesulfonate), EC 1.14.14.34
   O2 + FMNH2 + methanesulfonate => H2O + FMN + Formaldehyde + H+ + Sulfite  (cytosol)
   Genes: BG04_RS08620 and BG04_RS15835 and BG04_RS26620

Genes: BG04_RS09695, BG04_RS08620, BG04_RS15835, BG04_RS26620, BG04_RS00590, BG04_RS20480, BG04_RS00595